Reactions with no subsystem in Komagataella phaffii GS115 (part 65 of 128)
Subsystem of modelPP_SOD (edkerk/pcSecYeastSpecies), a genome-scale metabolic model of Komagataella phaffii GS115. It holds 18082 reactions and 849 genes.

11495. r_PAS_chr2-1_0067_subunit_degradation
   508 H2O + 508 ATP + PAS_chr2-1_0067_subunit → 508 H+ + 508 Phosphate + 18 L-Glutamine + 40 L-Glutamate + 508 ADP + 8 L-Methionine + 34 L-Serine + 22 L-Alanine + 19 L-Aspartate + 28 Glycine + 16 L-Asparagine + 12 L-Arginine + 2 L-Tryptophan + 15 L-Phenylalanine + 36 L-Lysine + 10 L-Tyrosine + 24 L-Threonine + 3 L-Cysteine + 40 L-Leucine + 8 L-Histidine + 24 L-Valine + 15 L-Proline + 18 L-Isoleucine  (cytoplasm)

11496. PAS_chr2-1_0072_Post_translation_PSTA_sec_RAC_complex
   PAS_chr2-1_0072_peptide → PAS_chr2-1_0072_translocate_1  (cytoplasm)

11497. PAS_chr2-1_0072_Post_translation_PSTA_sec_Ssa1_Ydj1_Snl1_complex
   H2O + ATP + PAS_chr2-1_0072_translocate_1 → H+ + Phosphate + ADP + PAS_chr2-1_0072_translocate_2  (cytoplasm)

11498. PAS_chr2-1_0072_Post_translation_PSTA_sec_SEC61SEC63C_complex
   PAS_chr2-1_0072_translocate_2 → PAS_chr2-1_0072_translocate_3  (cytoplasm)

11499. PAS_chr2-1_0093 folding into c (PAS_chr2-1_0093_folding_c)
   PAS_chr2-1_0093_peptide → PAS_chr2-1_0093_folding  (cytoplasm)

11500. PAS_chr2-1_0093 Misfolding (PAS_chr2-1_0093_misfold_c)
   PAS_chr2-1_0093_folding → PAS_chr2-1_0093_misfolding  (cytoplasm)

11501. PAS_chr2-1_0093 Misfolding (PAS_chr2-1_0093_degradation_misfolding_c)
   PAS_chr2-1_0093_misfolding → PAS_chr2-1_0093_subunit  (cytoplasm)

11502. r_PAS_chr2-1_0093_subunit_degradation
   574 H2O + 574 ATP + PAS_chr2-1_0093_subunit → 574 H+ + 574 Phosphate + 8 L-Glutamine + 29 L-Glutamate + 574 ADP + 3 L-Methionine + 33 L-Serine + 24 L-Alanine + 22 L-Aspartate + 34 Glycine + 28 L-Asparagine + 13 L-Arginine + 2 L-Tryptophan + 22 L-Phenylalanine + 36 L-Lysine + 18 L-Tyrosine + 25 L-Threonine + L-Cysteine + 40 L-Leucine + 7 L-Histidine + 26 L-Valine + 17 L-Proline + 55 L-Isoleucine  (cytoplasm)

11503. PAS_chr2-1_0101 folding into c (PAS_chr2-1_0101_folding_c)
   PAS_chr2-1_0101_peptide → PAS_chr2-1_0101_folding  (cytoplasm)

11504. PAS_chr2-1_0101 Misfolding (PAS_chr2-1_0101_misfold_c)
   PAS_chr2-1_0101_folding → PAS_chr2-1_0101_misfolding  (cytoplasm)

11505. PAS_chr2-1_0101 Misfolding (PAS_chr2-1_0101_degradation_misfolding_c)
   PAS_chr2-1_0101_misfolding → PAS_chr2-1_0101_subunit  (cytoplasm)

11506. r_PAS_chr2-1_0101_subunit_degradation
   452 H2O + 452 ATP + PAS_chr2-1_0101_subunit → 452 H+ + 452 Phosphate + 16 L-Glutamine + 20 L-Glutamate + 452 ADP + 8 L-Methionine + 28 L-Serine + 15 L-Alanine + 30 L-Aspartate + 15 Glycine + 17 L-Asparagine + 13 L-Arginine + 3 L-Tryptophan + 18 L-Phenylalanine + 31 L-Lysine + 11 L-Tyrosine + 20 L-Threonine + 5 L-Cysteine + 37 L-Leucine + 9 L-Histidine + 23 L-Valine + 6 L-Proline + 24 L-Isoleucine  (cytoplasm)

11507. PAS_chr2-1_0103 signal peptide recognition (PAS_chr2-1_0103_co_translation_TC_sec_SRPC_complex)
   PAS_chr2-1_0103_peptide → PAS_chr2-1_0103_translocate_1  (cytoplasm)

11508. PAS_chr2-1_0103 signal peptide recognition (PAS_chr2-1_0103_co_translation_TC_sec_SRC_complex)
   PAS_chr2-1_0103_translocate_1 → PAS_chr2-1_0103_translocate_2  (cytoplasm)

11509. Biding of PAS_chr2-1_0103-SRPC-SRC to the translocator SEC61C SRCPC and SRC dissociation (PAS_chr2-1_0103_co_translation_TC_sec_SEC61C_complex)
   2 H2O + 2 GTP + PAS_chr2-1_0103_translocate_2 → H+ + 2 Phosphate + 2 GDP + PAS_chr2-1_0103_translocate_3  (cytoplasm)

11510. Biding of PAS_chr2-1_0103-SRPC-SRC to the translocator SEC61C alternative SRCPC and SRC dissociation (PAS_chr2-1_0103_co_translation_TC_sec_SSH1C_complex)
   2 H2O + 2 GTP + PAS_chr2-1_0103_translocate_2 → H+ + 2 Phosphate + 2 GDP + PAS_chr2-1_0103_translocate_3  (cytoplasm)

11511. PAS_chr2-1_0107 folding into c (PAS_chr2-1_0107_folding_c)
   PAS_chr2-1_0107_peptide → PAS_chr2-1_0107_folding  (cytoplasm)

11512. PAS_chr2-1_0107 Misfolding (PAS_chr2-1_0107_misfold_c)
   PAS_chr2-1_0107_folding → PAS_chr2-1_0107_misfolding  (cytoplasm)

11513. PAS_chr2-1_0107 Misfolding (PAS_chr2-1_0107_degradation_misfolding_c)
   PAS_chr2-1_0107_misfolding → PAS_chr2-1_0107_subunit  (cytoplasm)

11514. r_PAS_chr2-1_0107_subunit_degradation
   579 H2O + 579 ATP + PAS_chr2-1_0107_subunit → 579 H+ + 579 Phosphate + 18 L-Glutamine + 34 L-Glutamate + 579 ADP + 8 L-Methionine + 32 L-Serine + 31 L-Alanine + 23 L-Aspartate + 27 Glycine + 20 L-Asparagine + 19 L-Arginine + 7 L-Tryptophan + 32 L-Phenylalanine + 30 L-Lysine + 14 L-Tyrosine + 22 L-Threonine + 8 L-Cysteine + 38 L-Leucine + 11 L-Histidine + 25 L-Valine + 23 L-Proline + 25 L-Isoleucine  (cytoplasm)

11515. PAS_chr2-1_0110 folding into c (PAS_chr2-1_0110_folding_c)
   PAS_chr2-1_0110_peptide → PAS_chr2-1_0110_folding  (cytoplasm)

11516. PAS_chr2-1_0110 Misfolding (PAS_chr2-1_0110_misfold_c)
   PAS_chr2-1_0110_folding → PAS_chr2-1_0110_misfolding  (cytoplasm)

11517. PAS_chr2-1_0110 Misfolding (PAS_chr2-1_0110_degradation_misfolding_c)
   PAS_chr2-1_0110_misfolding → PAS_chr2-1_0110_subunit  (cytoplasm)

11518. r_PAS_chr2-1_0110_subunit_degradation
   583 H2O + 583 ATP + PAS_chr2-1_0110_subunit → 583 H+ + 583 Phosphate + 15 L-Glutamine + 38 L-Glutamate + 583 ADP + 13 L-Methionine + 35 L-Serine + 22 L-Alanine + 30 L-Aspartate + 20 Glycine + 19 L-Asparagine + 28 L-Arginine + 7 L-Tryptophan + 12 L-Phenylalanine + 32 L-Lysine + 24 L-Tyrosine + 20 L-Threonine + 5 L-Cysteine + 39 L-Leucine + 7 L-Histidine + 29 L-Valine + 17 L-Proline + 38 L-Isoleucine  (cytoplasm)

11519. PAS_chr2-1_0115 folding into c (PAS_chr2-1_0115_folding_c)
   PAS_chr2-1_0115_peptide → PAS_chr2-1_0115_folding  (cytoplasm)

11520. PAS_chr2-1_0115 Misfolding (PAS_chr2-1_0115_misfold_c)
   PAS_chr2-1_0115_folding → PAS_chr2-1_0115_misfolding  (cytoplasm)

11521. PAS_chr2-1_0115 Misfolding (PAS_chr2-1_0115_degradation_misfolding_c)
   PAS_chr2-1_0115_misfolding → PAS_chr2-1_0115_subunit  (cytoplasm)

11522. r_PAS_chr2-1_0115_subunit_degradation
   705 H2O + 705 ATP + PAS_chr2-1_0115_subunit → 705 H+ + 705 Phosphate + 15 L-Glutamine + 29 L-Glutamate + 705 ADP + 8 L-Methionine + 32 L-Serine + 35 L-Alanine + 35 L-Aspartate + 35 Glycine + 19 L-Asparagine + 37 L-Arginine + 9 L-Tryptophan + 32 L-Phenylalanine + 33 L-Lysine + 23 L-Tyrosine + 29 L-Threonine + 7 L-Cysteine + 55 L-Leucine + 13 L-Histidine + 33 L-Valine + 39 L-Proline + 26 L-Isoleucine  (cytoplasm)

11523. PAS_chr2-1_0121 folding into c (PAS_chr2-1_0121_folding_c)
   PAS_chr2-1_0121_peptide → PAS_chr2-1_0121_folding  (cytoplasm)

11524. PAS_chr2-1_0121 Misfolding (PAS_chr2-1_0121_misfold_c)
   PAS_chr2-1_0121_folding → PAS_chr2-1_0121_misfolding  (cytoplasm)

11525. PAS_chr2-1_0121 Misfolding (PAS_chr2-1_0121_degradation_misfolding_c)
   PAS_chr2-1_0121_misfolding → PAS_chr2-1_0121_subunit  (cytoplasm)

11526. r_PAS_chr2-1_0121_subunit_degradation
   274 H2O + 274 ATP + PAS_chr2-1_0121_subunit → 274 H+ + 274 Phosphate + 10 L-Glutamine + 20 L-Glutamate + 274 ADP + 4 L-Methionine + 14 L-Serine + 14 L-Alanine + 8 L-Aspartate + 16 Glycine + 11 L-Asparagine + 10 L-Arginine + 2 L-Tryptophan + 4 L-Phenylalanine + 18 L-Lysine + 3 L-Tyrosine + 4 L-Threonine + L-Cysteine + 22 L-Leucine + 6 L-Histidine + 12 L-Valine + 8 L-Proline + 25 L-Isoleucine  (cytoplasm)

11527. PAS_chr2-1_0129_Post_translation_PSTA_sec_RAC_complex
   PAS_chr2-1_0129_peptide → PAS_chr2-1_0129_translocate_1  (cytoplasm)

11528. PAS_chr2-1_0129_Post_translation_PSTA_sec_Ssa1_Ydj1_Snl1_complex
   H2O + ATP + PAS_chr2-1_0129_translocate_1 → H+ + Phosphate + ADP + PAS_chr2-1_0129_translocate_2  (cytoplasm)

11529. PAS_chr2-1_0129_Post_translation_PSTA_sec_SEC61SEC63C_complex
   PAS_chr2-1_0129_translocate_2 → PAS_chr2-1_0129_translocate_3  (cytoplasm)

11530. PAS_chr2-1_0129_OG_EROG_Pmt2p_Pmt5p_Pmt1p_Pmt6p_Pmt4p_complex ER O-glycosylation (PAS_chr2-1_0129_OG_EROG_sec_Pmt2p_Pmt5p_Pmt1p_Pmt6p_Pmt4p_complex)
   Dolichyl phosphate D-mannose + PAS_chr2-1_0129 → Dolichyl phosphate + PAS_chr2-1_0129_OG_M1  (endoplasmic reticulum)

11531. PAS chr2-1 0129 OG M1 ERAD misfold sec Kar2p complex (PAS_chr2-1_0129_misfold_ERAD_sec_Kar2p_complex)
   15 ATP + 15 H2O + PAS_chr2-1_0129_OG_M1 → 15 ADP + 15 Phosphate + 15 H+ + PAS_chr2-1_0129_OG_M1_misf  (endoplasmic reticulum)

11532. PAS chr2-1 0129 OG M1 ERAD2B (PAS_chr2-1_0129_ERAD2B)
   PAS_chr2-1_0129_OG_M1_misf → PAS_chr2-1_0129_OG_M1_misf_G1  (endoplasmic reticulum)

11533. PAS_chr2-1_0129_OG_M1_ER no real function3 (PAS_chr2-1_0129_ERAD3B)
   PAS_chr2-1_0129_OG_M1_misf_G1 → PAS_chr2-1_0129_OG_M1_misf_G2  (endoplasmic reticulum)

11534. PAS_chr2-1_0129_OG_M1_ER no real function4 (PAS_chr2-1_0129_ERAD4B)
   PAS_chr2-1_0129_OG_M1_misf_G2 → PAS_chr2-1_0129_OG_M1_misf_G3  (endoplasmic reticulum)

11535. PAS chr2-1 0129 OG M1 GPImisfoldII (PAS_chr2-1_0129_ERAD5B)
   PAS_chr2-1_0129_OG_M1_misf_G3 → PAS_chr2-1_0129_OG_M1_misf_G4  (endoplasmic reticulum)

11536. PAS_chr2-1_0129_OG_M1_Survaliancecplx formation of misfoled protein_Yos9p_Hrd3p_Hrd1p_Usa1p_Der1p (PAS_chr2-1_0129_ERADL_sec_Ubc6p_Ubc7p_Yos9p_Hrd1p_Hrd3p_Der1p_Usa1p_complex)
   PAS_chr2-1_0129_OG_M1_misf_G4 → PAS_chr2-1_0129_OG_M1_misf_G5  (endoplasmic reticulum)

11537. PAS chr2-1 0129 OG M1 cycle accumulation (PAS_chr2-1_0129_cycle_accumulation)
   PAS_chr2-1_0129_OG_M1_misf → PAS_chr2-1_0129_OG_M1_misf2  (endoplasmic reticulum)

11538. PAS chr2-1 0129 OG M1 cycle accumulation sec acc kar2p complex (PAS_chr2-1_0129_cycle_accumulation_sec_acc_Kar2p_complex)
   150 ATP + 150 H2O + PAS_chr2-1_0129_OG_M1_misf2 → 150 ADP + 150 Phosphate + 150 H+ + PAS_chr2-1_0129_OG_M1_misfolding_acc  (endoplasmic reticulum)

11539. PAS_chr2-1_0129_OG_M1_COPII_TransM_ERGL1B_sec_Sec12p_Sar1p_Sec23p_Sec24p_Bet1p_Bos1p_complex Pre budding complex forming for soluble proteins (PAS_chr2-1_0129_COPII_TransM_ERGL1B_sec_Sec12p_Sar1p_Sec23p_Sec24p_Bet1p_Bos1p_complex)
   H2O + GTP + PAS_chr2-1_0129_OG_M1 → Phosphate + H+ + GDP + PAS_chr2-1_0129_OG_M1_COP_coated  (endoplasmic reticulum)

11540. PAS_chr2-1_0129_OG_M1_COPII_TransM_ERGL1B_sec_Sec12p_Sar1p_Shl23p_Lst1p_Bet1p_Bos1p_complex Pre budding complex forming for soluble proteins (PAS_chr2-1_0129_COPII_TransM_ERGL1B_sec_Sec12p_Sar1p_Shl23p_Lst1p_Bet1p_Bos1p_complex)
   H2O + GTP + PAS_chr2-1_0129_OG_M1 → Phosphate + H+ + GDP + PAS_chr2-1_0129_OG_M1_COP_coated  (endoplasmic reticulum)

11541. PAS_chr2-1_0140_Post_translation_PSTA_sec_RAC_complex
   PAS_chr2-1_0140_peptide → PAS_chr2-1_0140_translocate_1  (cytoplasm)

11542. PAS_chr2-1_0140_Post_translation_PSTA_sec_Ssa1_Ydj1_Snl1_complex
   H2O + ATP + PAS_chr2-1_0140_translocate_1 → H+ + Phosphate + ADP + PAS_chr2-1_0140_translocate_2  (cytoplasm)

11543. PAS_chr2-1_0140_Post_translation_PSTA_sec_SEC61SEC63C_complex
   PAS_chr2-1_0140_translocate_2 → PAS_chr2-1_0140_translocate_3  (cytoplasm)

11544. PAS_chr2-1_0140_OG_EROG_Pmt2p_Pmt5p_Pmt1p_Pmt6p_Pmt4p_complex ER O-glycosylation (PAS_chr2-1_0140_OG_EROG_sec_Pmt2p_Pmt5p_Pmt1p_Pmt6p_Pmt4p_complex)
   Dolichyl phosphate D-mannose + PAS_chr2-1_0140 → Dolichyl phosphate + PAS_chr2-1_0140_OG_M1  (endoplasmic reticulum)

11545. PAS chr2-1 0140 OG M1 ERAD misfold sec Kar2p complex (PAS_chr2-1_0140_misfold_ERAD_sec_Kar2p_complex)
   17 ATP + 17 H2O + PAS_chr2-1_0140_OG_M1 → 17 ADP + 17 Phosphate + 17 H+ + PAS_chr2-1_0140_OG_M1_misf  (endoplasmic reticulum)

11546. PAS chr2-1 0140 OG M1 ERAD2B (PAS_chr2-1_0140_ERAD2B)
   PAS_chr2-1_0140_OG_M1_misf → PAS_chr2-1_0140_OG_M1_misf_G1  (endoplasmic reticulum)

11547. PAS_chr2-1_0140_OG_M1_ER no real function3 (PAS_chr2-1_0140_ERAD3B)
   PAS_chr2-1_0140_OG_M1_misf_G1 → PAS_chr2-1_0140_OG_M1_misf_G2  (endoplasmic reticulum)

11548. PAS_chr2-1_0140_OG_M1_ER no real function4 (PAS_chr2-1_0140_ERAD4B)
   PAS_chr2-1_0140_OG_M1_misf_G2 → PAS_chr2-1_0140_OG_M1_misf_G3  (endoplasmic reticulum)

11549. PAS chr2-1 0140 OG M1 GPImisfoldII (PAS_chr2-1_0140_ERAD5B)
   PAS_chr2-1_0140_OG_M1_misf_G3 → PAS_chr2-1_0140_OG_M1_misf_G4  (endoplasmic reticulum)

11550. PAS chr2-1 0140 OG M1 sec Ubc6p Ubc7p Hrd1p Hrd3p Der1p complex (PAS_chr2-1_0140_ERADM_sec_Ubc6p_Ubc7p_Hrd1p_Hrd3p_Der1p_complex)
   PAS_chr2-1_0140_OG_M1_misf_G4 → PAS_chr2-1_0140_OG_M1_misf_G5  (endoplasmic reticulum)

11551. PAS chr2-1 0140 OG M1 ERADM2 sec Ubc6p Ubc7p Doa10p complex (PAS_chr2-1_0140_ERADM2_sec_Ubc6p_Ubc7p_Doa10p_complex)
   PAS_chr2-1_0140_OG_M1_misf_G4 → PAS_chr2-1_0140_OG_M1_misf_G5  (endoplasmic reticulum)

11552. PAS chr2-1 0140 OG M1 cycle accumulation (PAS_chr2-1_0140_cycle_accumulation)
   PAS_chr2-1_0140_OG_M1_misf → PAS_chr2-1_0140_OG_M1_misf2  (endoplasmic reticulum)

11553. PAS chr2-1 0140 OG M1 cycle accumulation sec acc kar2p complex (PAS_chr2-1_0140_cycle_accumulation_sec_acc_Kar2p_complex)
   170 ATP + 170 H2O + PAS_chr2-1_0140_OG_M1_misf2 → 170 ADP + 170 Phosphate + 170 H+ + PAS_chr2-1_0140_OG_M1_misfolding_acc  (endoplasmic reticulum)

11554. PAS_chr2-1_0140_OG_M1_COPII_TransM_ERGL1B_sec_Sec12p_Sar1p_Sec23p_Sec24p_Bet1p_Bos1p_complex Pre budding complex forming for soluble proteins (PAS_chr2-1_0140_COPII_TransM_ERGL1B_sec_Sec12p_Sar1p_Sec23p_Sec24p_Bet1p_Bos1p_complex)
   H2O + GTP + PAS_chr2-1_0140_OG_M1 → Phosphate + H+ + GDP + PAS_chr2-1_0140_OG_M1_COP_coated  (endoplasmic reticulum)

11555. PAS_chr2-1_0140_OG_M1_COPII_TransM_ERGL1B_sec_Sec12p_Sar1p_Shl23p_Lst1p_Bet1p_Bos1p_complex Pre budding complex forming for soluble proteins (PAS_chr2-1_0140_COPII_TransM_ERGL1B_sec_Sec12p_Sar1p_Shl23p_Lst1p_Bet1p_Bos1p_complex)
   H2O + GTP + PAS_chr2-1_0140_OG_M1 → Phosphate + H+ + GDP + PAS_chr2-1_0140_OG_M1_COP_coated  (endoplasmic reticulum)

11556. PAS_chr2-1_0158 folding into c (PAS_chr2-1_0158_folding_c)
   PAS_chr2-1_0158_peptide → PAS_chr2-1_0158_folding  (cytoplasm)

11557. PAS_chr2-1_0158 Misfolding (PAS_chr2-1_0158_misfold_c)
   PAS_chr2-1_0158_folding → PAS_chr2-1_0158_misfolding  (cytoplasm)

11558. PAS_chr2-1_0158 Misfolding (PAS_chr2-1_0158_degradation_misfolding_c)
   PAS_chr2-1_0158_misfolding → PAS_chr2-1_0158_subunit  (cytoplasm)

11559. r_PAS_chr2-1_0158_subunit_degradation
   699 H2O + 699 ATP + PAS_chr2-1_0158_subunit → 699 H+ + 699 Phosphate + 21 L-Glutamine + 38 L-Glutamate + 699 ADP + 12 L-Methionine + 40 L-Serine + 29 L-Alanine + 37 L-Aspartate + 31 Glycine + 24 L-Asparagine + 28 L-Arginine + 2 L-Tryptophan + 20 L-Phenylalanine + 35 L-Lysine + 25 L-Tyrosine + 34 L-Threonine + 3 L-Cysteine + 45 L-Leucine + 14 L-Histidine + 39 L-Valine + 28 L-Proline + 34 L-Isoleucine  (cytoplasm)

11560. PAS_chr2-1_0160 folding into c (PAS_chr2-1_0160_folding_c)
   PAS_chr2-1_0160_peptide → PAS_chr2-1_0160_folding  (cytoplasm)

11561. PAS_chr2-1_0160 Misfolding (PAS_chr2-1_0160_misfold_c)
   PAS_chr2-1_0160_folding → PAS_chr2-1_0160_misfolding  (cytoplasm)

11562. PAS_chr2-1_0160 Misfolding (PAS_chr2-1_0160_degradation_misfolding_c)
   PAS_chr2-1_0160_misfolding → PAS_chr2-1_0160_subunit  (cytoplasm)

11563. r_PAS_chr2-1_0160_subunit_degradation
   998 H2O + 998 ATP + PAS_chr2-1_0160_subunit → 998 H+ + 998 Phosphate + 27 L-Glutamine + 57 L-Glutamate + 998 ADP + 9 L-Methionine + 54 L-Serine + 69 L-Alanine + 49 L-Aspartate + 41 Glycine + 30 L-Asparagine + 34 L-Arginine + 9 L-Tryptophan + 38 L-Phenylalanine + 63 L-Lysine + 26 L-Tyrosine + 35 L-Threonine + 2 L-Cysteine + 65 L-Leucine + 12 L-Histidine + 70 L-Valine + 36 L-Proline + 43 L-Isoleucine  (cytoplasm)

11564. PAS_chr2-1_0173 folding into c (PAS_chr2-1_0173_folding_c)
   PAS_chr2-1_0173_peptide → PAS_chr2-1_0173_folding  (cytoplasm)

11565. PAS_chr2-1_0173 Misfolding (PAS_chr2-1_0173_misfold_c)
   PAS_chr2-1_0173_folding → PAS_chr2-1_0173_misfolding  (cytoplasm)

11566. PAS_chr2-1_0173 Misfolding (PAS_chr2-1_0173_degradation_misfolding_c)
   PAS_chr2-1_0173_misfolding → PAS_chr2-1_0173_subunit  (cytoplasm)

11567. r_PAS_chr2-1_0173_subunit_degradation
   1111 H2O + 1111 ATP + PAS_chr2-1_0173_subunit → 1111 H+ + 1111 Phosphate + 37 L-Glutamine + 63 L-Glutamate + 1111 ADP + 7 L-Methionine + 53 L-Serine + 48 L-Alanine + 50 L-Aspartate + 51 Glycine + 53 L-Asparagine + 35 L-Arginine + 19 L-Tryptophan + 42 L-Phenylalanine + 58 L-Lysine + 33 L-Tyrosine + 44 L-Threonine + 5 L-Cysteine + 80 L-Leucine + 19 L-Histidine + 61 L-Valine + 31 L-Proline + 67 L-Isoleucine  (cytoplasm)

11568. PAS_chr2-1_0178 folding into c (PAS_chr2-1_0178_folding_c)
   PAS_chr2-1_0178_peptide → PAS_chr2-1_0178_folding  (cytoplasm)

11569. PAS_chr2-1_0178 Misfolding (PAS_chr2-1_0178_misfold_c)
   PAS_chr2-1_0178_folding → PAS_chr2-1_0178_misfolding  (cytoplasm)

11570. PAS_chr2-1_0178 Misfolding (PAS_chr2-1_0178_degradation_misfolding_c)
   PAS_chr2-1_0178_misfolding → PAS_chr2-1_0178_subunit  (cytoplasm)

11571. r_PAS_chr2-1_0178_subunit_degradation
   1389 H2O + 1389 ATP + PAS_chr2-1_0178_subunit → 1389 H+ + 1389 Phosphate + 33 L-Glutamine + 57 L-Glutamate + 1389 ADP + 20 L-Methionine + 101 L-Serine + 57 L-Alanine + 67 L-Aspartate + 54 Glycine + 69 L-Asparagine + 51 L-Arginine + 9 L-Tryptophan + 53 L-Phenylalanine + 73 L-Lysine + 41 L-Tyrosine + 81 L-Threonine + 10 L-Cysteine + 87 L-Leucine + 24 L-Histidine + 66 L-Valine + 59 L-Proline + 58 L-Isoleucine  (cytoplasm)

11572. PAS_chr2-1_0191 folding into c (PAS_chr2-1_0191_folding_c)
   PAS_chr2-1_0191_peptide → PAS_chr2-1_0191_folding  (cytoplasm)

11573. PAS_chr2-1_0191 Misfolding (PAS_chr2-1_0191_misfold_c)
   PAS_chr2-1_0191_folding → PAS_chr2-1_0191_misfolding  (cytoplasm)

11574. PAS_chr2-1_0191 Misfolding (PAS_chr2-1_0191_degradation_misfolding_c)
   PAS_chr2-1_0191_misfolding → PAS_chr2-1_0191_subunit  (cytoplasm)

11575. r_PAS_chr2-1_0191_subunit_degradation
   582 H2O + 582 ATP + PAS_chr2-1_0191_subunit → 582 H+ + 582 Phosphate + 11 L-Glutamine + 21 L-Glutamate + 582 ADP + 8 L-Methionine + 37 L-Serine + 39 L-Alanine + 28 L-Aspartate + 36 Glycine + 26 L-Asparagine + 15 L-Arginine + 2 L-Tryptophan + 15 L-Phenylalanine + 32 L-Lysine + 27 L-Tyrosine + 25 L-Threonine + 4 L-Cysteine + 44 L-Leucine + 5 L-Histidine + 34 L-Valine + 18 L-Proline + 22 L-Isoleucine  (cytoplasm)

11576. PAS_chr2-1_0198 folding into c (PAS_chr2-1_0198_folding_c)
   PAS_chr2-1_0198_peptide → PAS_chr2-1_0198_folding  (cytoplasm)

11577. PAS_chr2-1_0198 Misfolding (PAS_chr2-1_0198_misfold_c)
   PAS_chr2-1_0198_folding → PAS_chr2-1_0198_misfolding  (cytoplasm)

11578. PAS_chr2-1_0198 Misfolding (PAS_chr2-1_0198_degradation_misfolding_c)
   PAS_chr2-1_0198_misfolding → PAS_chr2-1_0198_subunit  (cytoplasm)

11579. r_PAS_chr2-1_0198_subunit_degradation
   514 H2O + 514 ATP + PAS_chr2-1_0198_subunit → 514 H+ + 514 Phosphate + 21 L-Glutamine + 27 L-Glutamate + 514 ADP + 3 L-Methionine + 24 L-Serine + 24 L-Alanine + 26 L-Aspartate + 25 Glycine + 10 L-Asparagine + 20 L-Arginine + 6 L-Tryptophan + 21 L-Phenylalanine + 29 L-Lysine + 12 L-Tyrosine + 24 L-Threonine + 2 L-Cysteine + 35 L-Leucine + 12 L-Histidine + 32 L-Valine + 27 L-Proline + 17 L-Isoleucine  (cytoplasm)

11580. PAS_chr2-1_0199_Post_translation_PSTA_sec_RAC_complex
   PAS_chr2-1_0199_peptide → PAS_chr2-1_0199_translocate_1  (cytoplasm)

11581. PAS_chr2-1_0199_Post_translation_PSTA_sec_Ssa1_Ydj1_Snl1_complex
   H2O + ATP + PAS_chr2-1_0199_translocate_1 → H+ + Phosphate + ADP + PAS_chr2-1_0199_translocate_2  (cytoplasm)

11582. PAS_chr2-1_0199_Post_translation_PSTA_sec_SEC61SEC63C_complex
   PAS_chr2-1_0199_translocate_2 → PAS_chr2-1_0199_translocate_3  (cytoplasm)

11583. PAS_chr2-1_0202 folding into c (PAS_chr2-1_0202_folding_c)
   PAS_chr2-1_0202_peptide → PAS_chr2-1_0202_folding  (cytoplasm)

11584. PAS_chr2-1_0202 Misfolding (PAS_chr2-1_0202_misfold_c)
   PAS_chr2-1_0202_folding → PAS_chr2-1_0202_misfolding  (cytoplasm)

11585. PAS_chr2-1_0202 Misfolding (PAS_chr2-1_0202_degradation_misfolding_c)
   PAS_chr2-1_0202_misfolding → PAS_chr2-1_0202_subunit  (cytoplasm)

11586. r_PAS_chr2-1_0202_subunit_degradation
   501 H2O + 501 ATP + PAS_chr2-1_0202_subunit → 501 H+ + 501 Phosphate + 12 L-Glutamine + 28 L-Glutamate + 501 ADP + 11 L-Methionine + 42 L-Serine + 9 L-Alanine + 31 L-Aspartate + 15 Glycine + 18 L-Asparagine + 9 L-Arginine + 5 L-Tryptophan + 29 L-Phenylalanine + 28 L-Lysine + 18 L-Tyrosine + 21 L-Threonine + 5 L-Cysteine + 39 L-Leucine + 11 L-Histidine + 19 L-Valine + 15 L-Proline + 22 L-Isoleucine  (cytoplasm)

11587. PAS_chr2-1_0209 folding into c (PAS_chr2-1_0209_folding_c)
   PAS_chr2-1_0209_peptide → PAS_chr2-1_0209_folding  (cytoplasm)

11588. PAS_chr2-1_0209 Misfolding (PAS_chr2-1_0209_misfold_c)
   PAS_chr2-1_0209_folding → PAS_chr2-1_0209_misfolding  (cytoplasm)

11589. PAS_chr2-1_0209 Misfolding (PAS_chr2-1_0209_degradation_misfolding_c)
   PAS_chr2-1_0209_misfolding → PAS_chr2-1_0209_subunit  (cytoplasm)

11590. r_PAS_chr2-1_0209_subunit_degradation
   1006 H2O + 1006 ATP + PAS_chr2-1_0209_subunit → 1006 H+ + 1006 Phosphate + 32 L-Glutamine + 47 L-Glutamate + 1006 ADP + 19 L-Methionine + 68 L-Serine + 51 L-Alanine + 46 L-Aspartate + 42 Glycine + 43 L-Asparagine + 34 L-Arginine + 10 L-Tryptophan + 32 L-Phenylalanine + 50 L-Lysine + 35 L-Tyrosine + 34 L-Threonine + 13 L-Cysteine + 90 L-Leucine + 14 L-Histidine + 35 L-Valine + 27 L-Proline + 53 L-Isoleucine  (cytoplasm)

11591. PAS_chr2-1_0212_Post_translation_PSTA_sec_RAC_complex
   PAS_chr2-1_0212_peptide → PAS_chr2-1_0212_translocate_1  (cytoplasm)

11592. PAS_chr2-1_0212_Post_translation_PSTA_sec_Ssa1_Ydj1_Snl1_complex
   H2O + ATP + PAS_chr2-1_0212_translocate_1 → H+ + Phosphate + ADP + PAS_chr2-1_0212_translocate_2  (cytoplasm)

11593. PAS_chr2-1_0212_Post_translation_PSTA_sec_SEC61SEC63C_complex
   PAS_chr2-1_0212_translocate_2 → PAS_chr2-1_0212_translocate_3  (cytoplasm)

11594. PAS_chr2-1_0221 folding into c (PAS_chr2-1_0221_folding_c)
   PAS_chr2-1_0221_peptide → PAS_chr2-1_0221_folding  (cytoplasm)

11595. PAS_chr2-1_0221 Misfolding (PAS_chr2-1_0221_misfold_c)
   PAS_chr2-1_0221_folding → PAS_chr2-1_0221_misfolding  (cytoplasm)

11596. PAS_chr2-1_0221 Misfolding (PAS_chr2-1_0221_degradation_misfolding_c)
   PAS_chr2-1_0221_misfolding → PAS_chr2-1_0221_subunit  (cytoplasm)

11597. r_PAS_chr2-1_0221_subunit_degradation
   533 H2O + 533 ATP + PAS_chr2-1_0221_subunit → 533 H+ + 533 Phosphate + 9 L-Glutamine + 28 L-Glutamate + 533 ADP + 8 L-Methionine + 19 L-Serine + 32 L-Alanine + 26 L-Aspartate + 25 Glycine + 22 L-Asparagine + 11 L-Arginine + 7 L-Tryptophan + 23 L-Phenylalanine + 37 L-Lysine + 20 L-Tyrosine + 26 L-Threonine + 6 L-Cysteine + 44 L-Leucine + 8 L-Histidine + 18 L-Valine + 15 L-Proline + 27 L-Isoleucine  (cytoplasm)

11598. PAS_chr2-1_0223 folding into c (PAS_chr2-1_0223_folding_c)
   PAS_chr2-1_0223_peptide → PAS_chr2-1_0223_folding  (cytoplasm)

11599. PAS_chr2-1_0223 Misfolding (PAS_chr2-1_0223_misfold_c)
   PAS_chr2-1_0223_folding → PAS_chr2-1_0223_misfolding  (cytoplasm)

11600. PAS_chr2-1_0223 Misfolding (PAS_chr2-1_0223_degradation_misfolding_c)
   PAS_chr2-1_0223_misfolding → PAS_chr2-1_0223_subunit  (cytoplasm)

11601. r_PAS_chr2-1_0223_subunit_degradation
   93 H2O + 93 ATP + PAS_chr2-1_0223_subunit → 93 H+ + 93 Phosphate + L-Glutamine + 6 L-Glutamate + 93 ADP + 3 L-Methionine + 2 L-Serine + 2 L-Alanine + 7 L-Aspartate + 4 Glycine + L-Asparagine + 6 L-Arginine + L-Tryptophan + 3 L-Phenylalanine + 8 L-Lysine + 3 L-Tyrosine + L-Threonine + 4 L-Cysteine + 10 L-Leucine + L-Histidine + 5 L-Valine + 2 L-Proline + 3 L-Isoleucine  (cytoplasm)

11602. PAS_chr2-1_0224 folding into c (PAS_chr2-1_0224_folding_c)
   PAS_chr2-1_0224_peptide → PAS_chr2-1_0224_folding  (cytoplasm)

11603. PAS_chr2-1_0224 Misfolding (PAS_chr2-1_0224_misfold_c)
   PAS_chr2-1_0224_folding → PAS_chr2-1_0224_misfolding  (cytoplasm)

11604. PAS_chr2-1_0224 Misfolding (PAS_chr2-1_0224_degradation_misfolding_c)
   PAS_chr2-1_0224_misfolding → PAS_chr2-1_0224_subunit  (cytoplasm)

11605. r_PAS_chr2-1_0224_subunit_degradation
   422 H2O + 422 ATP + PAS_chr2-1_0224_subunit → 422 H+ + 422 Phosphate + 16 L-Glutamine + 18 L-Glutamate + 422 ADP + 6 L-Methionine + 25 L-Serine + 6 L-Alanine + 14 L-Aspartate + 13 Glycine + 25 L-Asparagine + 5 L-Arginine + L-Tryptophan + 16 L-Phenylalanine + 29 L-Lysine + 9 L-Tyrosine + 24 L-Threonine + 3 L-Cysteine + 46 L-Leucine + 9 L-Histidine + 19 L-Valine + 15 L-Proline + 27 L-Isoleucine  (cytoplasm)

11606. PAS_chr2-1_0235_Post_translation_PSTA_sec_RAC_complex
   PAS_chr2-1_0235_peptide → PAS_chr2-1_0235_translocate_1  (cytoplasm)

11607. PAS_chr2-1_0235_Post_translation_PSTA_sec_Ssa1_Ydj1_Snl1_complex
   H2O + ATP + PAS_chr2-1_0235_translocate_1 → H+ + Phosphate + ADP + PAS_chr2-1_0235_translocate_2  (cytoplasm)

11608. PAS_chr2-1_0235_Post_translation_PSTA_sec_SEC61SEC63C_complex
   PAS_chr2-1_0235_translocate_2 → PAS_chr2-1_0235_translocate_3  (cytoplasm)

11609. PAS_chr2-1_0246 folding into c (PAS_chr2-1_0246_folding_c)
   PAS_chr2-1_0246_peptide → PAS_chr2-1_0246_folding  (cytoplasm)

11610. PAS_chr2-1_0246 Misfolding (PAS_chr2-1_0246_misfold_c)
   PAS_chr2-1_0246_folding → PAS_chr2-1_0246_misfolding  (cytoplasm)

11611. PAS_chr2-1_0246 Misfolding (PAS_chr2-1_0246_degradation_misfolding_c)
   PAS_chr2-1_0246_misfolding → PAS_chr2-1_0246_subunit  (cytoplasm)

11612. r_PAS_chr2-1_0246_subunit_degradation
   501 H2O + 501 ATP + PAS_chr2-1_0246_subunit → 501 H+ + 501 Phosphate + 16 L-Glutamine + 27 L-Glutamate + 501 ADP + 3 L-Methionine + 26 L-Serine + 22 L-Alanine + 28 L-Aspartate + 14 Glycine + 23 L-Asparagine + 17 L-Arginine + 4 L-Tryptophan + 17 L-Phenylalanine + 28 L-Lysine + 16 L-Tyrosine + 23 L-Threonine + 46 L-Leucine + 7 L-Histidine + 33 L-Valine + 12 L-Proline + 25 L-Isoleucine  (cytoplasm)

11613. PAS_chr2-1_0256_Post_translation_PSTA_sec_RAC_complex
   PAS_chr2-1_0256_peptide → PAS_chr2-1_0256_translocate_1  (cytoplasm)

11614. PAS_chr2-1_0256_Post_translation_PSTA_sec_Ssa1_Ydj1_Snl1_complex
   H2O + ATP + PAS_chr2-1_0256_translocate_1 → H+ + Phosphate + ADP + PAS_chr2-1_0256_translocate_2  (cytoplasm)

11615. PAS_chr2-1_0256_Post_translation_PSTA_sec_SEC61SEC63C_complex
   PAS_chr2-1_0256_translocate_2 → PAS_chr2-1_0256_translocate_3  (cytoplasm)

11616. PAS_chr2-1_0257_Post_translation_PSTA_sec_RAC_complex
   PAS_chr2-1_0257_peptide → PAS_chr2-1_0257_translocate_1  (cytoplasm)

11617. PAS_chr2-1_0257_Post_translation_PSTA_sec_Ssa1_Ydj1_Snl1_complex
   H2O + ATP + PAS_chr2-1_0257_translocate_1 → H+ + Phosphate + ADP + PAS_chr2-1_0257_translocate_2  (cytoplasm)

11618. PAS_chr2-1_0257_Post_translation_PSTA_sec_SEC61SEC63C_complex
   PAS_chr2-1_0257_translocate_2 → PAS_chr2-1_0257_translocate_3  (cytoplasm)

11619. PAS_chr2-1_0263_Post_translation_PSTA_sec_RAC_complex
   PAS_chr2-1_0263_peptide → PAS_chr2-1_0263_translocate_1  (cytoplasm)

11620. PAS_chr2-1_0263_Post_translation_PSTA_sec_Ssa1_Ydj1_Snl1_complex
   H2O + ATP + PAS_chr2-1_0263_translocate_1 → H+ + Phosphate + ADP + PAS_chr2-1_0263_translocate_2  (cytoplasm)

11621. PAS_chr2-1_0263_Post_translation_PSTA_sec_SEC61SEC63C_complex
   PAS_chr2-1_0263_translocate_2 → PAS_chr2-1_0263_translocate_3  (cytoplasm)

11622. PAS_chr2-1_0269 folding into c (PAS_chr2-1_0269_folding_c)
   PAS_chr2-1_0269_peptide → PAS_chr2-1_0269_folding  (cytoplasm)

11623. PAS_chr2-1_0269 Misfolding (PAS_chr2-1_0269_misfold_c)
   PAS_chr2-1_0269_folding → PAS_chr2-1_0269_misfolding  (cytoplasm)

11624. PAS_chr2-1_0269 Misfolding (PAS_chr2-1_0269_degradation_misfolding_c)
   PAS_chr2-1_0269_misfolding → PAS_chr2-1_0269_subunit  (cytoplasm)

11625. r_PAS_chr2-1_0269_subunit_degradation
   652 H2O + 652 ATP + PAS_chr2-1_0269_subunit → 652 H+ + 652 Phosphate + 14 L-Glutamine + 30 L-Glutamate + 652 ADP + 8 L-Methionine + 42 L-Serine + 31 L-Alanine + 38 L-Aspartate + 25 Glycine + 25 L-Asparagine + 14 L-Arginine + 4 L-Tryptophan + 26 L-Phenylalanine + 37 L-Lysine + 20 L-Tyrosine + 42 L-Threonine + L-Cysteine + 43 L-Leucine + 8 L-Histidine + 38 L-Valine + 20 L-Proline + 37 L-Isoleucine  (cytoplasm)

11626. PAS_chr2-1_0273 folding into c (PAS_chr2-1_0273_folding_c)
   PAS_chr2-1_0273_peptide → PAS_chr2-1_0273_folding  (cytoplasm)

11627. PAS_chr2-1_0273 Misfolding (PAS_chr2-1_0273_misfold_c)
   PAS_chr2-1_0273_folding → PAS_chr2-1_0273_misfolding  (cytoplasm)

11628. PAS_chr2-1_0273 Misfolding (PAS_chr2-1_0273_degradation_misfolding_c)
   PAS_chr2-1_0273_misfolding → PAS_chr2-1_0273_subunit  (cytoplasm)

11629. r_PAS_chr2-1_0273_subunit_degradation
   393 H2O + 393 ATP + PAS_chr2-1_0273_subunit → 393 H+ + 393 Phosphate + 11 L-Glutamine + 19 L-Glutamate + 393 ADP + 7 L-Methionine + 24 L-Serine + 14 L-Alanine + 17 L-Aspartate + 20 Glycine + 18 L-Asparagine + 9 L-Arginine + 2 L-Tryptophan + 17 L-Phenylalanine + 15 L-Lysine + 12 L-Tyrosine + 16 L-Threonine + 5 L-Cysteine + 38 L-Leucine + 9 L-Histidine + 24 L-Valine + 12 L-Proline + 15 L-Isoleucine  (cytoplasm)

11630. PAS_chr2-1_0279_Post_translation_PSTA_sec_RAC_complex
   PAS_chr2-1_0279_peptide → PAS_chr2-1_0279_translocate_1  (cytoplasm)

11631. PAS_chr2-1_0279_Post_translation_PSTA_sec_Ssa1_Ydj1_Snl1_complex
   H2O + ATP + PAS_chr2-1_0279_translocate_1 → H+ + Phosphate + ADP + PAS_chr2-1_0279_translocate_2  (cytoplasm)

11632. PAS_chr2-1_0279_Post_translation_PSTA_sec_SEC61SEC63C_complex
   PAS_chr2-1_0279_translocate_2 → PAS_chr2-1_0279_translocate_3  (cytoplasm)

11633. PAS_chr2-1_0280_Post_translation_PSTA_sec_RAC_complex
   PAS_chr2-1_0280_peptide → PAS_chr2-1_0280_translocate_1  (cytoplasm)

11634. PAS_chr2-1_0280_Post_translation_PSTA_sec_Ssa1_Ydj1_Snl1_complex
   H2O + ATP + PAS_chr2-1_0280_translocate_1 → H+ + Phosphate + ADP + PAS_chr2-1_0280_translocate_2  (cytoplasm)

11635. PAS_chr2-1_0280_Post_translation_PSTA_sec_SEC61SEC63C_complex
   PAS_chr2-1_0280_translocate_2 → PAS_chr2-1_0280_translocate_3  (cytoplasm)

11636. PAS_chr2-1_0280_OG_EROG_Pmt2p_Pmt5p_Pmt1p_Pmt6p_Pmt4p_complex ER O-glycosylation (PAS_chr2-1_0280_OG_EROG_sec_Pmt2p_Pmt5p_Pmt1p_Pmt6p_Pmt4p_complex)
   Dolichyl phosphate D-mannose + PAS_chr2-1_0280 → Dolichyl phosphate + PAS_chr2-1_0280_OG_M1  (endoplasmic reticulum)

11637. PAS_chr2-1_0280_OG_M1_ERNG_NG_OSTC_complex ER N-glycosylation (PAS_chr2-1_0280_ERNG_NG_sec_OSTC_complex)
   2 (Glc)3(GlcNAc)2(Man)9(PP-Dol)1 + PAS_chr2-1_0280_OG_M1 → 2 Dolichyl phosphate + PAS_chr2-1_0280_OG_M1_G3M9  (endoplasmic reticulum)

11638. PAS_chr2-1_0280_OG_M1_ERNG_FLI_NG_Cwh41p_complex ER Glycan trimming I (PAS_chr2-1_0280_ERNG_FLI_NG_sec_Cwh41p_complex)
   2 H2O + PAS_chr2-1_0280_OG_M1_G3M9 → 2 D-Glucose + PAS_chr2-1_0280_OG_M1_G2M9  (endoplasmic reticulum)

11639. PAS_chr2-1_0280_OG_M1_ERNG_FLII_NG_Rot2p_complex ER Glycan trimming II (PAS_chr2-1_0280_ERNG_FLII_NG_sec_Rot2p_complex)
   2 H2O + PAS_chr2-1_0280_OG_M1_G2M9 → 2 D-Glucose + PAS_chr2-1_0280_OG_M1_G1M9  (endoplasmic reticulum)

11640. PAS_chr2-1_0280_OG_M1_ERNG_FLIII_NG_Rot2p_complex ER Glycan trimming III (PAS_chr2-1_0280_ERNG_FLIII_NG_sec_Rot2p_complex)
   2 H2O + PAS_chr2-1_0280_OG_M1_G1M9 → 2 D-Glucose + PAS_chr2-1_0280_OG_M1_M9  (endoplasmic reticulum)

11641. PAS_chr2-1_0280_OG_M1_ERNG_FLIV_NG_Mns1p_complex ER demanosylation I (PAS_chr2-1_0280_ERNG_FLIV_NG_sec_Mns1p_complex)
   2 H2O + PAS_chr2-1_0280_OG_M1_M9 → 2 D-Mannose + PAS_chr2-1_0280_OG_M1_M8  (endoplasmic reticulum)

11642. PAS_chr2-1_0280_OG_M1_M8_COPII_TransM_ERGL1B_sec_Sec12p_Sar1p_Sec23p_Sec24p_Bet1p_Bos1p_complex Pre budding complex forming for soluble proteins (PAS_chr2-1_0280_COPII_TransM_ERGL1B_sec_Sec12p_Sar1p_Sec23p_Sec24p_Bet1p_Bos1p_complex)
   H2O + GTP + PAS_chr2-1_0280_OG_M1_M8 → Phosphate + H+ + GDP + PAS_chr2-1_0280_OG_M1_M8_COP_coated  (endoplasmic reticulum)

11643. PAS_chr2-1_0280_OG_M1_M8_COPII_TransM_ERGL1B_sec_Sec12p_Sar1p_Shl23p_Lst1p_Bet1p_Bos1p_complex Pre budding complex forming for soluble proteins (PAS_chr2-1_0280_COPII_TransM_ERGL1B_sec_Sec12p_Sar1p_Shl23p_Lst1p_Bet1p_Bos1p_complex)
   H2O + GTP + PAS_chr2-1_0280_OG_M1_M8 → Phosphate + H+ + GDP + PAS_chr2-1_0280_OG_M1_M8_COP_coated  (endoplasmic reticulum)

11644. PAS chr2-1 0280 OG M1 M9 ERAD misfold sec Kar2p complex (PAS_chr2-1_0280_misfold_ERAD_sec_Kar2p_complex)
   37 ATP + 37 H2O + PAS_chr2-1_0280_OG_M1_M9 → 37 ADP + 37 Phosphate + 37 H+ + PAS_chr2-1_0280_OG_M1_M9_misf  (endoplasmic reticulum)

11645. PAS chr2-1 0280 OG M1 M9 ERAD2B (PAS_chr2-1_0280_ERAD2B)
   PAS_chr2-1_0280_OG_M1_M9_misf → PAS_chr2-1_0280_OG_M1_M9_misf_G1  (endoplasmic reticulum)

11646. PAS_chr2-1_0280_OG_M1_M9_ER demanosylation_s_ERAD3A_sec_Mns1p_complex (PAS_chr2-1_0280_ERAD3A_sec_Mns1p_complex)
   2 H2O + PAS_chr2-1_0280_OG_M1_M9_misf_G1 → 2 D-Mannose + PAS_chr2-1_0280_OG_M1_M9_misf_G2  (endoplasmic reticulum)

11647. PAS_chr2-1_0280_OG_M1_M9_ERNG_FL_NG_Htm1p_Pdi1P complex ER demanosylation (PAS_chr2-1_0280_ERAD4A_sec_Mnl1p_Pdi1p_complex)
   2 H2O + PAS_chr2-1_0280_OG_M1_M9_misf_G2 → 2 D-Mannose + PAS_chr2-1_0280_OG_M1_M9_misf_G3  (endoplasmic reticulum)

11648. PAS chr2-1 0280 OG M1 M9 GPImisfoldII (PAS_chr2-1_0280_ERAD5B)
   PAS_chr2-1_0280_OG_M1_M9_misf_G3 → PAS_chr2-1_0280_OG_M1_M9_misf_G4  (endoplasmic reticulum)

11649. PAS_chr2-1_0280_OG_M1_M9_Survaliancecplx formation of misfoled protein_Yos9p_Hrd3p_Hrd1p_Usa1p_Der1p (PAS_chr2-1_0280_ERADL_sec_Ubc6p_Ubc7p_Yos9p_Hrd1p_Hrd3p_Der1p_Usa1p_complex)
   PAS_chr2-1_0280_OG_M1_M9_misf_G4 → PAS_chr2-1_0280_OG_M1_M9_misf_G5  (endoplasmic reticulum)

11650. PAS chr2-1 0280 OG M1 M9 cycle accumulation (PAS_chr2-1_0280_cycle_accumulation)
   PAS_chr2-1_0280_OG_M1_M9_misf → PAS_chr2-1_0280_OG_M1_M9_misf2  (endoplasmic reticulum)

11651. PAS chr2-1 0280 OG M1 M9 cycle accumulation sec acc kar2p complex (PAS_chr2-1_0280_cycle_accumulation_sec_acc_Kar2p_complex)
   370 ATP + 370 H2O + PAS_chr2-1_0280_OG_M1_M9_misf2 → 370 ADP + 370 Phosphate + 370 H+ + PAS_chr2-1_0280_OG_M1_M9_misfolding_acc  (endoplasmic reticulum)

11652. PAS_chr2-1_0292 folding into c (PAS_chr2-1_0292_folding_c)
   PAS_chr2-1_0292_peptide → PAS_chr2-1_0292_folding  (cytoplasm)

11653. PAS_chr2-1_0292 Misfolding (PAS_chr2-1_0292_misfold_c)
   PAS_chr2-1_0292_folding → PAS_chr2-1_0292_misfolding  (cytoplasm)

11654. PAS_chr2-1_0292 Misfolding (PAS_chr2-1_0292_degradation_misfolding_c)
   PAS_chr2-1_0292_misfolding → PAS_chr2-1_0292_subunit  (cytoplasm)

11655. r_PAS_chr2-1_0292_subunit_degradation
   261 H2O + 261 ATP + PAS_chr2-1_0292_subunit → 261 H+ + 261 Phosphate + 13 L-Glutamine + 10 L-Glutamate + 261 ADP + 5 L-Methionine + 12 L-Serine + 12 L-Alanine + 9 L-Aspartate + 10 Glycine + 13 L-Asparagine + 3 L-Arginine + 2 L-Tryptophan + 7 L-Phenylalanine + 11 L-Lysine + 7 L-Tyrosine + 21 L-Threonine + 6 L-Cysteine + 14 L-Leucine + 6 L-Histidine + 15 L-Valine + 13 L-Proline + 13 L-Isoleucine  (cytoplasm)

11656. PAS_chr2-1_0303_Post_translation_PSTA_sec_RAC_complex
   PAS_chr2-1_0303_peptide → PAS_chr2-1_0303_translocate_1  (cytoplasm)

11657. PAS_chr2-1_0303_Post_translation_PSTA_sec_Ssa1_Ydj1_Snl1_complex
   H2O + ATP + PAS_chr2-1_0303_translocate_1 → H+ + Phosphate + ADP + PAS_chr2-1_0303_translocate_2  (cytoplasm)

11658. PAS_chr2-1_0303_Post_translation_PSTA_sec_SEC61SEC63C_complex
   PAS_chr2-1_0303_translocate_2 → PAS_chr2-1_0303_translocate_3  (cytoplasm)

11659. PAS_chr2-1_0307_Post_translation_PSTA_sec_RAC_complex
   PAS_chr2-1_0307_peptide → PAS_chr2-1_0307_translocate_1  (cytoplasm)

11660. PAS_chr2-1_0307_Post_translation_PSTA_sec_Ssa1_Ydj1_Snl1_complex
   H2O + ATP + PAS_chr2-1_0307_translocate_1 → H+ + Phosphate + ADP + PAS_chr2-1_0307_translocate_2  (cytoplasm)

11661. PAS_chr2-1_0307_Post_translation_PSTA_sec_SEC61SEC63C_complex
   PAS_chr2-1_0307_translocate_2 → PAS_chr2-1_0307_translocate_3  (cytoplasm)

11662. PAS_chr2-1_0307_ERNG_NG_OSTC_complex ER N-glycosylation (PAS_chr2-1_0307_ERNG_NG_sec_OSTC_complex)
   5 (Glc)3(GlcNAc)2(Man)9(PP-Dol)1 + PAS_chr2-1_0307 → 5 Dolichyl phosphate + PAS_chr2-1_0307_G3M9  (endoplasmic reticulum)

11663. PAS_chr2-1_0307_ERNG_FLI_NG_Cwh41p_complex ER Glycan trimming I (PAS_chr2-1_0307_ERNG_FLI_NG_sec_Cwh41p_complex)
   5 H2O + PAS_chr2-1_0307_G3M9 → 5 D-Glucose + PAS_chr2-1_0307_G2M9  (endoplasmic reticulum)

11664. PAS_chr2-1_0307_ERNG_FLII_NG_Rot2p_complex ER Glycan trimming II (PAS_chr2-1_0307_ERNG_FLII_NG_sec_Rot2p_complex)
   5 H2O + PAS_chr2-1_0307_G2M9 → 5 D-Glucose + PAS_chr2-1_0307_G1M9  (endoplasmic reticulum)

11665. PAS_chr2-1_0307_ERNG_FLIII_NG_Rot2p_complex ER Glycan trimming III (PAS_chr2-1_0307_ERNG_FLIII_NG_sec_Rot2p_complex)
   5 H2O + PAS_chr2-1_0307_G1M9 → 5 D-Glucose + PAS_chr2-1_0307_M9  (endoplasmic reticulum)

11666. PAS_chr2-1_0307_ERNG_FLIV_NG_Mns1p_complex ER demanosylation I (PAS_chr2-1_0307_ERNG_FLIV_NG_sec_Mns1p_complex)
   5 H2O + PAS_chr2-1_0307_M9 → 5 D-Mannose + PAS_chr2-1_0307_M8  (endoplasmic reticulum)

11667. PAS_chr2-1_0307_M8_s_COPII_normal_ERGL1A_sec_Sec12p_Sar1p_Sec23p_Sec24p_Erv29p_Bet1p_Bos1p_complex Pre budding complex forming for soluble proteins (PAS_chr2-1_0307_COPII_normal_ERGL1A_sec_Sec12p_Sar1p_Sec23p_Sec24p_Erv29p_Bet1p_Bos1p_complex)
   H2O + GTP + PAS_chr2-1_0307_M8 → Phosphate + H+ + GDP + PAS_chr2-1_0307_M8_COP_coated  (endoplasmic reticulum)

11668. PAS_chr2-1_0307_M8_s_COPII_normal_ERGL1A_sec_Sec12p_Sar1p_Shl23p_Lst1p_Erv29p_Bet1p_Bos1p_complex Pre budding complex forming for soluble proteins (PAS_chr2-1_0307_COPII_normal_ERGL1A_sec_Sec12p_Sar1p_Shl23p_Lst1p_Erv29p_Bet1p_Bos1p_complex)
   H2O + GTP + PAS_chr2-1_0307_M8 → Phosphate + H+ + GDP + PAS_chr2-1_0307_M8_COP_coated  (endoplasmic reticulum)

11669. PAS chr2-1 0307 M9 ERAD misfold sec Kar2p complex (PAS_chr2-1_0307_misfold_ERAD_sec_Kar2p_complex)
   20 ATP + 20 H2O + PAS_chr2-1_0307_M9 → 20 ADP + 20 Phosphate + 20 H+ + PAS_chr2-1_0307_M9_misf  (endoplasmic reticulum)

11670. PAS chr2-1 0307 M9 ERAD2B (PAS_chr2-1_0307_ERAD2B)
   PAS_chr2-1_0307_M9_misf → PAS_chr2-1_0307_M9_misf_G1  (endoplasmic reticulum)

11671. PAS_chr2-1_0307_M9_ER demanosylation_s_ERAD3A_sec_Mns1p_complex (PAS_chr2-1_0307_ERAD3A_sec_Mns1p_complex)
   5 H2O + PAS_chr2-1_0307_M9_misf_G1 → 5 D-Mannose + PAS_chr2-1_0307_M9_misf_G2  (endoplasmic reticulum)

11672. PAS_chr2-1_0307_M9_ERNG_FL_NG_Htm1p_Pdi1P complex ER demanosylation (PAS_chr2-1_0307_ERAD4A_sec_Mnl1p_Pdi1p_complex)
   5 H2O + PAS_chr2-1_0307_M9_misf_G2 → 5 D-Mannose + PAS_chr2-1_0307_M9_misf_G3  (endoplasmic reticulum)

11673. PAS chr2-1 0307 M9 GPImisfoldII (PAS_chr2-1_0307_ERAD5B)
   PAS_chr2-1_0307_M9_misf_G3 → PAS_chr2-1_0307_M9_misf_G4  (endoplasmic reticulum)